Alanine, aspartate and glutamate metabolism - Helicobacter pylori oki154
KEGG pathway hpye00250
Organism: Helicobacter pylori oki154 (Prokaryotes > Bacteria > Campylobacterota > Helicobacter)
Projected from a reference pathway through KEGG orthologs, so not all of it need apply to this organism.
Class: Metabolism > Amino acid metabolism

[Reactions]
L-Glutamate <=> Ammonia + 2-Oxoglutarate. L-Glutamate + NADP+ + H2O <=> 2-Oxoglutarate + Ammonia + NADPH + H+ (R00248, EC 1.4.1.4). Catalysed by glutamate dehydrogenase (NADP+): HPOKI154_05340.
L-Glutamate => L-Glutamine. ATP + L-Glutamate + Ammonia <=> ADP + Orthophosphate + L-Glutamine (R00253, EC 6.3.1.2). Catalysed by glutamine synthetase: glnA (HPOKI154_02780).
L-Glutamine => Ammonia + L-Glutamate. L-Glutamine + H2O <=> L-Glutamate + Ammonia (R00256, EC 6.3.5.5). Catalysed by carbamoyl-phosphate synthase large subunit: HPOKI154_04670; carbamoyl-phosphate synthase small subunit: HPOKI154_06230.
L-Glutamine => Carbamoyl phosphate. 2 ATP + L-Glutamine + HCO3- + H2O <=> 2 ADP + Orthophosphate + L-Glutamate + Carbamoyl phosphate (R00575, EC 6.3.5.5). Catalysed by carbamoyl-phosphate synthase large subunit: HPOKI154_04670; carbamoyl-phosphate synthase small subunit: HPOKI154_06230.
2-Oxoglutaramate => 2-Oxoglutarate. 2-Oxoglutaramate + H2O <=> 2-Oxoglutarate + Ammonia (R00269, EC 3.5.1.3). Catalysed by omega-amidase: HPOKI154_01670.
L-Glutamine => D-Glucosamine 6-phosphate. L-Glutamine + D-Fructose 6-phosphate <=> L-Glutamate + D-Glucosamine 6-phosphate (R00768, EC 2.6.1.16). Catalysed by glutamine---fructose-6-phosphate transaminase (isomerizing): HPOKI154_07670.
(S)-1-Pyrroline-5-carboxylate <=> L-Glutamate. (S)-1-Pyrroline-5-carboxylate + NAD+ + 2 H2O <=> L-Glutamate + NADH + H+ (R00707, EC 1.2.1.88). Catalysed by RHH-type transcriptional regulator, proline utilization regulon repressor / proline dehydrogenase / delta 1-pyrroline-5-carboxylate dehydrogenase: HPOKI154_00325.
(S)-1-Pyrroline-5-carboxylate <=> L-Glutamate. (S)-1-Pyrroline-5-carboxylate + NADP+ + 2 H2O <=> L-Glutamate + NADPH + H+ (R00708, EC 1.2.1.88). Catalysed by RHH-type transcriptional regulator, proline utilization regulon repressor / proline dehydrogenase / delta 1-pyrroline-5-carboxylate dehydrogenase: HPOKI154_00325.
Pyruvate => L-Alanine. L-Alanine + NAD+ + H2O <=> Pyruvate + Ammonia + NADH + H+ (R00396, EC 1.4.1.1). Catalysed by alanine dehydrogenase: HPOKI154_07715.
2-Oxosuccinamate => Oxaloacetate. 2-Oxosuccinamate + H2O <=> Oxaloacetate + Ammonia (R00348, EC 3.5.1.3). Catalysed by omega-amidase: HPOKI154_01670.
L-Aspartate <=> Oxaloacetate. L-Aspartate + 2-Oxoglutarate <=> Oxaloacetate + L-Glutamate (R00355, EC 2.6.1.1). Catalysed by aspartate aminotransferase: HPOKI154_03425.
L-Asparagine => L-Aspartate. L-Asparagine + H2O <=> L-Aspartate + Ammonia (R00485, EC 3.5.1.1). Catalysed by L-asparaginase: ansB (HPOKI154_03665).
L-Aspartate => Fumarate. L-Aspartate <=> Fumarate + Ammonia (R00490, EC 4.3.1.1). Catalysed by aspartate ammonia-lyase: aspA (HPOKI154_03320).
L-Aspartate => N6-(1,2-Dicarboxyethyl)-AMP. GTP + IMP + L-Aspartate <=> GDP + Orthophosphate + N6-(1,2-Dicarboxyethyl)-AMP (R01135, EC 6.3.4.4). Catalysed by adenylosuccinate synthase: HPOKI154_01400.
N6-(1,2-Dicarboxyethyl)-AMP => Fumarate. N6-(1,2-Dicarboxyethyl)-AMP <=> Fumarate + AMP (R01083, EC 4.3.2.2). Catalysed by adenylosuccinate lyase: HPOKI154_05540.
L-Aspartate => N-Carbamoyl-L-aspartate. Carbamoyl phosphate + L-Aspartate <=> Orthophosphate + N-Carbamoyl-L-aspartate (R01397, EC 2.1.3.2). Catalysed by aspartate carbamoyltransferase catalytic subunit: HPOKI154_01925.
